Riboflavin metabolism in [Ruminococcus] sp. CAG:724 (metagenomic species pangenome msp_0823)
Subsystem of Gut microbiome atlas model msp_0823, a genome-scale metabolic model of [Ruminococcus] sp. CAG:724 (metagenomic species pangenome msp_0823). It holds 5 reactions.
The model file names no subsystems; reactions are grouped by the subsystem or pathway that their identifiers have in BiGG, VMH, KEGG or MetaCyc, so a group may be only a fragment of its pathway.

reaction | equation | compartment | EC | gene rule | PMID
rxn05039: pyrimidine phosphatase | H2O + 5-Amino-6--5-phosphoribitylaminouracil => Phosphate + H+ + 4--1-D-Ribitylamino-5-aminouracil | cytosol | 3.1.3.- | - | -
rxn00121: FAD nucleotidohydrolase | AMP + FMN => H2O + FAD | cytosol | 3.6.1.9, 3.6.1.18 | - | -
rxn00122: ATP:FMN adenylyltransferase | ATP + FMN => PPi + FAD | cytosol | 2.7.7.2 | - | -
rxn00391: Riboflavin-5-phosphate phosphohydrolase (acid optimum) | H2O + FMN => Phosphate + H+ + Riboflavin | cytosol | 3.1.3.2 | - | -
rxn00392: ATP:riboflavin 5'-phosphotransferase | ATP + Riboflavin => ADP + FMN | cytosol | 2.7.1.26 | - | -